One subsystem of AGORA2 Acinetobacter baumannii AB 1766 8, a genome-scale metabolic model of Acinetobacter baumannii AB 1766 8, version 2.01: 4 reactions and 7 genes.

reaction | equation | compartment | EC | gene rule | PMID
Malonate decarboxylase | Malonate + H+ → Acetate + CO2 | cytosol | 4.1.1.89 | unknown genes and B747_RS0102890 and B747_RS0102875 and B747_RS0102870 and unknown gene and B747_RS0102880 | -
NADPH protein-disulfide oxidoreductase | NADP+ + Protein dithiol ⇌ H+ + NADPH + Protein disulfide | cytosol | - | B747_RS0107920 | -
Tricarballylate oxidase | Ubiquinone-8 + Tricarballylate → cis-Aconitate + Ubiquinol-8 | cytosol | - | B747_RS0106990 and unknown gene | -
Peptide-methionine thioredoxin-disulfide S-oxidoreductase | H2O + Peptide-L-methionine + Oxidized thioredoxin ⇌ Peptide-L-methionine (R)-S-oxide + Reduced thioredoxin | cytosol | - | B747_RS0110910 | -

Subsystem: Others